Peptidoglycan biosynthesis in Helicobacter pylori oki673
Subsystem of 1382925.3 (emmamglass/PATHGENN), a genome-scale metabolic model of Helicobacter pylori oki673. It holds 6 reactions and 8 genes.
The model file names no subsystems; reactions are grouped by the subsystem or pathway that their identifiers have in BiGG, VMH, KEGG or MetaCyc, so a group may be only a fragment of its pathway.
Gene identifiers with a prefix, such as hcm:HCD_02085, appear to be sequence matches in KEGG and can belong to other species.

- Bactoprenyl diphosphate + H2O => Undecaprenylphosphate + Phosphate + 2 H+ in the cytosol. Undecaprenyl-diphosphate phosphohydrolase (EC 3.6.1.27), encoded by hcm:HCD_02085 or hpyd:HPOKI128_04090 or cari:FNU76_10650.
- UDPMurAc(oyl-L-Ala-D-gamma-Glu-L-Lys-D-Ala-D-Ala) + Undecaprenylphosphate <=> MurAc(oyl-L-Ala-D-gamma-Glu-L-Lys-D-Ala-D-Ala)-diphospho- undecaprenol + UMP in the cytosol. Udpmurac(Oyl-L-Ala-D-Gamma-Glu-L-Lys-D-Ala-D-Ala):Undecaprenyl-Phosphate Phospho-N-Acetylmuramoyl-Pentapeptide-Transferase (EC 2.7.8.13), encoded by hpye:HPOKI154_02685.
- UDP-N-acetylmuramoyl-L-alanyl-D-glutamyl-6-carboxy-L-lysyl-D-alanyl- D-alanine + Undecaprenylphosphate <=> Undecaprenyl-diphospho-N-acetylmuramoyl-L-alanyl-D-glutamyl-meso-2-6-diaminopimeloyl-D-alanyl-D-alanine + UMP in the cytosol. Udp-N-Acetylmuramoyl-L-Alanyl-Gamma-D-Glutamyl-Meso-2,6-Diaminopimeloyl-D-Alanyl-D-Alanine:Undecaprenyl-Phosphate Phospho-N-Acetylmuramoyl-Pentapeptide-Transferase (EC 2.7.8.13), encoded by hpye:HPOKI154_02685.
- Undecaprenyl-diphospho-N-acetylmuramoyl-L-alanyl-D-glutamyl-meso-2-6-diaminopimeloyl-D-alanyl-D-alanine + UDP-N-acetylglucosamine <=> Undecaprenyl-diphospho-N-acetylmuramoyl--N-acetylglucosamine-L-ala-D-glu-meso-2-6-diaminopimeloyl-D-ala-D-ala + UDP in the cytosol. Udp-N-Acetyl-D-Glucosamine:Undecaprenyl-Diphospho-N-Acetylmuramoyl-L-Alanyl-Gamma-D-Glutamyl-Meso-2,6-Diaminopimeloyl-D-Alanyl-D-Alanine 4-Beta-N-Acetylglucosaminlytransferase (EC 2.4.1.227), encoded by hpye:HPOKI154_05760.
- UDP-N-acetylglucosamine + MurAc(oyl-L-Ala-D-gamma-Glu-L-Lys-D-Ala-D-Ala)-diphospho- undecaprenol <=> Undecaprenyl-diphospho-N-acetylmuramoyl-(N-acetylglucosamine)-L-alanyl-gamma-D-glutamyl-L-lysyl-D-alanyl-D-alanine + UDP in the cytosol. Udp-N-Acetyl-D-Glucosamine:N-Acetyl-Alpha-D-Muramyl(Oyl-L-Ala-Gamma-D-Glu-L-Lys-D-Ala-D-Ala)-Diphosphoundecaprenol 4-Beta-N-Acetylglucosaminlytransferase (EC 2.4.1.227), encoded by hpye:HPOKI154_05760.
- UDP-N-acetylmuramoyl-L-alanyl-D-glutamyl-L-lysine + ATP + Ala-Ala <=> UDP-N-acetylmuramoyl-L-alanyl-D-glutamyl-L-lysyl-D-alanyl-D-alanine + ADP + Phosphate + H+ in the cytosol. Udp-N-Acetylmuramoyl-L-Alanyl-D-Glutamyl-L-Lysine:Alanyl-D-Alanine Ligase (Adp-Forming) (EC 6.3.2.10), encoded by upv:EJN92_15375 or hpyg:HPOKI673_03735 or hmo:HM1_1592.